AGORA2 Streptococcus pneumoniae GA13494: Fatty acid synthesis
Organism: Streptococcus pneumoniae GA13494
77 reactions and 3 genes.

- H+ + Malonyl-[acyl-carrier protein] + Octanoyl-ACP (n-C8:0ACP) => 3-Oxodecanoyl-[acyl-carrier protein] + acyl carrier protein + CO2 in the cytosol. 3-oxoacyl-[acyl-carrier-protein] synthase (n-C10:0) (EC 2.3.1.41), encoded by SPAR31_RS06410 and SPAR31_RS06435.
- 3-Oxodecanoyl-[acyl-carrier protein] + H+ + NADPH <=> (R)-3-Hydroxydecanoyl-[acyl-carrier protein] + NADP+ in the cytosol. 3-oxoacyl-[acyl-carrier-protein] reductase (n-C10:0) (EC 1.1.1.100), encoded by SPAR31_RS06430.
- 10-methyl-undecanoyl-ACP + H+ + Malonyl-[acyl-carrier protein] => 12-methyl-3-oxo-tridecanoyl-ACP + acyl carrier protein + CO2 in the cytosol. 10-methyl-undecanoyl-ACPmalonyl-[acyl-carrier-protein] C-acyltransferase (decarboxylating) (EC 2.3.1.41), encoded by SPAR31_RS06435 and SPAR31_RS06410.
- 12-methyl-3-oxo-tridecanoyl-ACP + H+ + NADPH <=> 12-methyl-3-hydroxy-tridecanoyl-ACP + NADP+ in the cytosol. 12-methyl-3-oxo-tridecanoyl-ACPNADP+ oxidoreductase (EC 1.1.1.100), encoded by SPAR31_RS06430.
- Decanoyl-ACP (n-C10:0ACP) + H+ + Malonyl-[acyl-carrier protein] => 3-Oxododecanoyl-[acyl-carrier protein] + acyl carrier protein + CO2 in the cytosol. 3-oxoacyl-[acyl-carrier-protein] synthase (n-C12:0) (EC 2.3.1.41), encoded by SPAR31_RS06435 and SPAR31_RS06410.
- 3-Oxododecanoyl-[acyl-carrier protein] + H+ + NADPH <=> (R)-3-Hydroxydodecanoyl-[acyl-carrier protein] + NADP+ in the cytosol. 3-oxoacyl-[acyl-carrier-protein] reductase (n-C12:0) (EC 1.1.1.100), encoded by SPAR31_RS06430.
- 12-methyl-tridecanoyl-ACP + H+ + Malonyl-[acyl-carrier protein] => 14-methyl-3-oxo-pentadecanoyl-ACP + acyl carrier protein + CO2 in the cytosol. 12-methyl-tridecanoyl-ACPmalonyl-[acyl-carrier-protein] C-acyltransferase (decarboxylating) (EC 2.3.1.41), encoded by SPAR31_RS06410 and SPAR31_RS06435.
- 14-methyl-3-oxo-pentadecanoyl-ACP + H+ + NADPH <=> 14-methyl-3-hydroxy-pentadecanoyl-ACP + NADP+ in the cytosol. 14-methyl-3-oxo-pentadecanoyl-ACPNADP+ oxidoreductase (EC 1.1.1.100), encoded by SPAR31_RS06430.
- Dodecanoyl-ACP (n-C12:0ACP) + H+ + Malonyl-[acyl-carrier protein] => 3-Oxotetradecanoyl-[acyl-carrier protein] + acyl carrier protein + CO2 in the cytosol. 3-oxoacyl-[acyl-carrier-protein] synthase (n-C14:0) (EC 2.3.1.41), encoded by SPAR31_RS06435 and SPAR31_RS06410.
- 3-Oxotetradecanoyl-[acyl-carrier protein] + H+ + NADPH <=> (R)-3-Hydroxytetradecanoyl-[acyl-carrier protein] + NADP+ in the cytosol. 3-oxoacyl-[acyl-carrier-protein] reductase (n-C14:0) (EC 1.1.1.100), encoded by SPAR31_RS06430.
- H+ + Malonyl-[acyl-carrier protein] + Myristoyl-ACP (n-C14:0ACP) => 3-Oxohexadecanoyl-[acyl-carrier protein] + acyl carrier protein + CO2 in the cytosol. 3-oxoacyl-[acyl-carrier-protein] synthase (n-C16:0) (EC 2.3.1.41), encoded by SPAR31_RS06410 and SPAR31_RS06435.
- 3-Oxohexadecanoyl-[acyl-carrier protein] + H+ + NADPH <=> R-3-hydroxypalmitoyl-[acyl-carrier protein] + NADP+ in the cytosol. 3-oxoacyl-[acyl-carrier-protein] reductase (n-C16:0) (EC 1.1.1.100), encoded by SPAR31_RS06430.
- H+ + Malonyl-[acyl-carrier protein] + Palmitoyl-ACP (n-C16:0ACP) => 3-Oxooctadecanoyl-[acyl-carrier protein] + acyl carrier protein + CO2 in the cytosol. 3-oxoacyl-[acyl-carrier-protein] synthase (n-C18:0) (EC 2.3.1.41), encoded by SPAR31_RS06410 and SPAR31_RS06435.
- 3-Oxooctadecanoyl-[acyl-carrier protein] + H+ + NADPH <=> (R)-3-Hydroxyoctadecanoyl-[acyl-carrier protein] + NADP+ in the cytosol. 3-oxoacyl-[acyl-carrier-protein] reductase (n-C18:0) (EC 1.1.1.100), encoded by SPAR31_RS06430.
- 2-methylpropionyl-ACP,isobutyryl-ACP + H+ + Malonyl-[acyl-carrier protein] => 4-methyl-3-oxo-pentanoyl-ACP + acyl carrier protein + CO2 in the cytosol. 2-methylpropionyl-ACPmalonyl-[acyl-carrier-protein] C-acyltransferase (decarboxylating) (EC 2.3.1.41), encoded by SPAR31_RS06410 and SPAR31_RS06435.
- 4-methyl-3-oxo-pentanoyl-ACP + H+ + NADPH <=> 4-methyl-3-hydroxy-pentanoyl-ACP + NADP+ in the cytosol. 4-methyl-3-oxo-pentanoyl-ACPNADP+ oxidoreductase (EC 1.1.1.100), encoded by SPAR31_RS06430.
- 3-methylbutanoyl-ACP,isovaleryl-ACP + H+ + Malonyl-[acyl-carrier protein] => 5-methyl-3-oxo-hexanoyl-ACP + acyl carrier protein + CO2 in the cytosol. 3-methylbutanoyl-ACPmalonyl-[acyl-carrier-protein] C-acyltransferase (decarboxylating) (EC 2.3.1.41), encoded by SPAR31_RS06435 and SPAR31_RS06410.
- 5-methyl-3-oxo-hexanoyl-ACP + H+ + NADPH <=> 5-methyl-3-hydroxy-hexanoyl-ACP + NADP+ in the cytosol. 5-methyl-3-oxo-hexanoyl-ACPNADP+ oxidoreductase (EC 1.1.1.100), encoded by SPAR31_RS06430.
- 5-methyl-3-hydroxy-hexanoyl-ACP => 5-methyl-trans-hex-2-enoyl-ACP + H2O in the cytosol. 5-methyl-3-hydroxy-hexanoyl-ACP hydro-lyase (EC 4.2.1.59), no gene assigned.
- 5-methyl-trans-hex-2-enoyl-ACP + H+ + NADPH => 5-methyl-hexanoyl-ACP + NADP+ in the cytosol. 5mthex2eACP[c][e]:nad[c]P+ oxidoreductase (A-specific) (EC 1.3.1.10), no gene assigned.
- 5-methyl-hexanoyl-ACP + H+ + Malonyl-[acyl-carrier protein] => 7-methyl-3-oxo-octanoyl-ACP + acyl carrier protein + CO2 in the cytosol. 5-methyl-hexanoyl-ACPmalonyl-[acyl-carrier-protein] C-acyltransferase (decarboxylating) (EC 2.3.1.41), encoded by SPAR31_RS06435 and SPAR31_RS06410.
- 7-methyl-3-oxo-octanoyl-ACP + H+ + NADPH <=> 7-methyl-3-hydroxy-octanoyl-ACP + NADP+ in the cytosol. 7-methyl-3-oxo-octanoyl-ACPNADP+ oxidoreductase (EC 1.1.1.100), encoded by SPAR31_RS06430.
- 7-methyl-3-hydroxy-octanoyl-ACP => 7-methyl-trans-oct-2-enoyl-ACP + H2O in the cytosol. 7-methyl-3-hydroxy-octanoyl-ACP hydro-lyase (EC 4.2.1.59), no gene assigned.
- 7-methyl-trans-oct-2-enoyl-ACP + H+ + NADPH => 7-methyl-octanoyl-ACP + NADP+ in the cytosol. 7mtoct2eACP[c][e]:nad[c]P+ oxidoreductase (A-specific) (EC 1.3.1.10), no gene assigned.
- 7-methyl-octanoyl-ACP + H+ + Malonyl-[acyl-carrier protein] => 9-methyl-3-oxo-decanoyl-ACP + acyl carrier protein + CO2 in the cytosol. 7-methyl-octanoyl-ACPmalonyl-[acyl-carrier-protein] C-acyltransferase (decarboxylating) (EC 2.3.1.41), encoded by SPAR31_RS06410 and SPAR31_RS06435.
- 9-methyl-3-oxo-decanoyl-ACP + H+ + NADPH <=> 9-methyl-3-hydroxy-decanoyl-ACP + NADP+ in the cytosol. 9-methyl-3-oxo-decanoyl-ACPNADP+ oxidoreductase (EC 1.1.1.100), encoded by SPAR31_RS06430.
- 9-methyl-3-hydroxy-decanoyl-ACP => 9-methyl-trans-dec-2-enoyl-ACP + H2O in the cytosol. 9-methyl-3-hydroxy-decanoyl-ACP hydro-lyase (EC 4.2.1.59), no gene assigned.
- 9-methyl-trans-dec-2-enoyl-ACP + H+ + NADH => 9-methyl-decanoyl-ACP + NAD+ in the cytosol. 9-methyl-trans-dec-2-enoyl-ACPNAD+ oxidoreductase (A-specific) (EC 1.3.1.9), no gene assigned.
- 9-methyl-decanoyl-ACP + H+ + Malonyl-[acyl-carrier protein] => 11-methyl-3-oxo-dodecanoyl-ACP + acyl carrier protein + CO2 in the cytosol. 9-methyl-decanoyl-ACPmalonyl-[acyl-carrier-protein] C-acyltransferase (decarboxylating) (EC 2.3.1.41), encoded by SPAR31_RS06435 and SPAR31_RS06410.
- 11-methyl-3-oxo-dodecanoyl-ACP + H+ + NADPH <=> 11-methyl-3-hydroxy-dodecanoyl-ACP + NADP+ in the cytosol. 11-methyl-3-oxo-dodecanoyl-ACPNADP+ oxidoreductase (EC 1.1.1.100), encoded by SPAR31_RS06430.
- 11-methyl-3-hydroxy-dodecanoyl-ACP => 11-methyl-trans-dodec-2-enoyl-ACP + H2O in the cytosol. 11-methyl-3-hydroxy-dodecanoyl-ACP hydro-lyase (EC 4.2.1.59), no gene assigned.
- 11-methyl-trans-dodec-2-enoyl-ACP + H+ + NADH => 11-methyl-dodecanoyl-ACP + NAD+ in the cytosol. 11-methyl-trans-dodec-2-enoyl-ACPNAD+ oxidoreductase (A-specific) (EC 1.3.1.9), no gene assigned.
- 11-methyl-dodecanoyl-ACP + H+ + Malonyl-[acyl-carrier protein] => 13-methyl-3-oxo-tetra-decanoyl-ACP + acyl carrier protein + CO2 in the cytosol. 11-methyl-dodecanoyl-ACPmalonyl-[acyl-carrier-protein] C-acyltransferase (decarboxylating) (EC 2.3.1.41), encoded by SPAR31_RS06435 and SPAR31_RS06410.
- 13-methyl-3-oxo-tetra-decanoyl-ACP + H+ + NADPH <=> 13-methyl-3-hydroxy-tetra-decanoyl-ACP + NADP+ in the cytosol. 13-methyl-3-oxo-tetra-decanoyl-ACPNADP+ oxidoreductase (EC 1.1.1.100), encoded by SPAR31_RS06430.
- 13-methyl-3-hydroxy-tetra-decanoyl-ACP => 13-methyl-trans-tetra-dec-2-enoyl-ACP + H2O in the cytosol. 13-methyl-3-hydroxy-tetra-decanoyl-ACP hydro-lyase (EC 4.2.1.59), no gene assigned.
- 13-methyl-trans-tetra-dec-2-enoyl-ACP + H+ + NADH => 13-methyl-tetra-decanoyl-ACP + NAD+ in the cytosol. 13-methyl-trans-tetra-dec-2-enoyl-ACPNAD+ oxidoreductase (A-specific) (EC 1.3.1.9), no gene assigned.
- 13-methyl-tetra-decanoyl-ACP + H+ + Malonyl-[acyl-carrier protein] => 15-methyl-3-oxo-hexa-decanoyl-ACP + acyl carrier protein + CO2 in the cytosol. 13-methyl-tetra-decanoyl-ACPmalonyl-[acyl-carrier-protein] C-acyltransferase (decarboxylating) (EC 2.3.1.41), encoded by SPAR31_RS06410 and SPAR31_RS06435.
- 15-methyl-3-oxo-hexa-decanoyl-ACP + H+ + NADPH <=> 15-methyl-3-hydroxy-hexa-decanoyl-ACP + NADP+ in the cytosol. 15-methyl-3-oxo-hexa-decanoyl-ACPNADP+ oxidoreductase (EC 1.1.1.100), encoded by SPAR31_RS06430.
- 15-methyl-3-hydroxy-hexa-decanoyl-ACP => 15-methyl-trans-hexa-dec-2-enoyl-ACP + H2O in the cytosol. 15-methyl-3-hydroxy-hexa-decanoyl-ACP hydro-lyase (EC 4.2.1.59), no gene assigned.
- 15-methyl-trans-hexa-dec-2-enoyl-ACP + H+ + NADPH => 15-methyl-hexa-decanoyl-ACP + NADP+ in the cytosol. 15mtpalm2eACP[c][e]:nad[c]P+ oxidoreductase (A-specific) (EC 1.3.1.10), no gene assigned.
- 2-methylbutanoyl-ACP,2-methylbutyryl-ACP + H+ + Malonyl-[acyl-carrier protein] => 4-methyl-3-oxo-hexanoyl-ACP + acyl carrier protein + CO2 in the cytosol. 4-methyl-3-oxo-hexanoyl-ACPmalonyl-[acyl-carrier-protein] C-acyltransferase (decarboxylating) (EC 2.3.1.41), encoded by SPAR31_RS06410 and SPAR31_RS06435.
- 4-methyl-3-oxo-hexanoyl-ACP + H+ + NADPH <=> 4-methyl-3-hydroxy-hexanoyl-ACP + NADP+ in the cytosol. 4-methyl-3-oxo-hexanoyl-ACPNADP+ oxidoreductase (EC 1.1.1.100), encoded by SPAR31_RS06430.
- 4-methyl-3-hydroxy-hexanoyl-ACP => 4-methyl-trans-hex-2-enoyl-ACP + H2O in the cytosol. 4-methyl-3-hydroxy-hexanoyl-ACP hydro-lyase (EC 4.2.1.59), no gene assigned.
- 4-methyl-trans-hex-2-enoyl-ACP + H+ + NADPH => 4-methyl-hexanoyl-ACP + NADP+ in the cytosol. 4mthex2eACP[c][e]:nad[c]P+ oxidoreductase (A-specific) (EC 1.3.1.10), no gene assigned.
- 4-methyl-hexanoyl-ACP + H+ + Malonyl-[acyl-carrier protein] => 6-methyl-3-oxo-octanoyl-ACP + acyl carrier protein + CO2 in the cytosol. 4-methyl-hexanoyl-ACPmalonyl-[acyl-carrier-protein] C-acyltransferase (decarboxylating) (EC 2.3.1.41), encoded by SPAR31_RS06410 and SPAR31_RS06435.
- 6-methyl-3-oxo-octanoyl-ACP + H+ + NADPH <=> 6-methyl-3-hydroxy-octanoyl-ACP + NADP+ in the cytosol. 6-methyl-3-oxo-octanoyl-ACPNADP+ oxidoreductase (EC 1.1.1.100), encoded by SPAR31_RS06430.
- 6-methyl-3-hydroxy-octanoyl-ACP => 6-methyl-trans-oct-2-enoyl-ACP + H2O in the cytosol. 6-methyl-3-hydroxy-octanoyl-ACP hydro-lyase (EC 4.2.1.59), no gene assigned.
- 6-methyl-trans-oct-2-enoyl-ACP + H+ + NADH => 6-methyl-octanoyl-ACP + NAD+ in the cytosol. 6-methyl-trans-oct-2-enoyl-ACPNAD+ oxidoreductase (A-specific) (EC 1.3.1.9), no gene assigned.
- 6-methyl-octanoyl-ACP + H+ + Malonyl-[acyl-carrier protein] => 8-methyl-3-oxo-decanoyl-ACP + acyl carrier protein + CO2 in the cytosol. 6-methyl-octanoyl-ACPmalonyl-[acyl-carrier-protein] C-acyltransferase (decarboxylating) (EC 2.3.1.41), encoded by SPAR31_RS06435 and SPAR31_RS06410.
- 8-methyl-3-oxo-decanoyl-ACP + H+ + NADPH <=> 8-methyl-3-hydroxy-decanoyl-ACP + NADP+ in the cytosol. 8-methyl-3-oxo-decanoyl-ACPNADP+ oxidoreductase (EC 1.1.1.100), encoded by SPAR31_RS06430.
- 8-methyl-3-hydroxy-decanoyl-ACP => 8-methyl-trans-dec-2-enoyl-ACP + H2O in the cytosol. 8-methyl-3-hydroxy-decanoyl-ACP hydro-lyase (EC 4.2.1.59), no gene assigned.
- 8-methyl-trans-dec-2-enoyl-ACP + H+ + NADH => 8-methyl-decanoyl-ACP + NAD+ in the cytosol. 8-methyl-trans-dec-2-enoyl-ACPNAD+ oxidoreductase (A-specific) (EC 1.3.1.9), no gene assigned.
- 8-methyl-decanoyl-ACP + H+ + Malonyl-[acyl-carrier protein] => 10-methyl-3-oxo-dodecanoyl-ACP + acyl carrier protein + CO2 in the cytosol. 8-methyl-decanoyl-ACPmalonyl-[acyl-carrier-protein] C-acyltransferase (decarboxylating) (EC 2.3.1.41), encoded by SPAR31_RS06410 and SPAR31_RS06435.
- 10-methyl-3-oxo-dodecanoyl-ACP + H+ + NADPH <=> 10-methyl-3-hydroxy-dodecanoyl-ACP + NADP+ in the cytosol. 10-methyl-3-oxo-dodecanoyl-ACPNADP+ oxidoreductase (EC 1.1.1.100), encoded by SPAR31_RS06430.
- 10-methyl-3-hydroxy-dodecanoyl-ACP => 10-methyl-trans-dodec-2-enoyl-ACP + H2O in the cytosol. 10-methyl-3-hydroxy-dodecanoyl-ACP hydro-lyase (EC 4.2.1.59), no gene assigned.
- 10-methyl-trans-dodec-2-enoyl-ACP + H+ + NADPH => 10-methyl-dodecanoyl-ACP + NADP+ in the cytosol. 10mtddec2eACP[c][e]:nad[c]P+ oxidoreductase (A-specific) (EC 1.3.1.10), no gene assigned.
- 10-methyl-dodecanoyl-ACP + H+ + Malonyl-[acyl-carrier protein] => 12-methyl-3-oxo-tetra-decanoyl-ACP + acyl carrier protein + CO2 in the cytosol. 10-methyl-dodecanoyl-ACPmalonyl-[acyl-carrier-protein] C-acyltransferase (decarboxylating) (EC 2.3.1.41), encoded by SPAR31_RS06410 and SPAR31_RS06435.
- 12-methyl-3-oxo-tetra-decanoyl-ACP + H+ + NADPH <=> 12-methyl-3-hydroxy-tetra-decanoyl-ACP + NADP+ in the cytosol. 12-methyl-3-oxo-tetra-decanoyl-ACPNADP+ oxidoreductase (EC 1.1.1.100), encoded by SPAR31_RS06430.
- 12-methyl-3-hydroxy-tetra-decanoyl-ACP => 12-methyl-trans-tetra-dec-2-enoyl-ACP + H2O in the cytosol. 12-methyl-3-hydroxy-tetra-decanoyl-ACP hydro-lyase (EC 4.2.1.59), no gene assigned.
- 12-methyl-trans-tetra-dec-2-enoyl-ACP + H+ + NADH => 12-methyl-tetra-decanoyl-ACP + NAD+ in the cytosol. 12-methyl-trans-tetra-dec-2-enoyl-ACPNAD+ oxidoreductase (A-specific) (EC 1.3.1.9), no gene assigned.
- 12-methyl-tetra-decanoyl-ACP + H+ + Malonyl-[acyl-carrier protein] => 14-methyl-3-oxo-hexa-decanoyl-ACP + acyl carrier protein + CO2 in the cytosol. 12-methyl-tetra-decanoyl-ACPmalonyl-[acyl-carrier-protein] C-acyltransferase (decarboxylating) (EC 2.3.1.41), encoded by SPAR31_RS06410 and SPAR31_RS06435.
- 14-methyl-3-oxo-hexa-decanoyl-ACP + H+ + NADPH <=> 14-methyl-3-hydroxy-hexa-decanoyl-ACP + NADP+ in the cytosol. 14-methyl-3-oxo-hexa-decanoyl-ACPNADP+ oxidoreductase (EC 1.1.1.100), encoded by SPAR31_RS06430.
- 14-methyl-3-hydroxy-hexa-decanoyl-ACP => 14-methyl-trans-hexa-dec-2-enoyl-ACP + H2O in the cytosol. 14-methyl-3-hydroxy-hexa-decanoyl-ACP hydro-lyase (EC 4.2.1.59), no gene assigned.
- 14-methyl-trans-hexa-dec-2-enoyl-ACP + H+ + NADPH => 14-methyl-hexa-decanoyl-ACP + NADP+ in the cytosol. 14mtpalm2eACP[c][e]:nad[c]P+ oxidoreductase (A-specific) (EC 1.3.1.10), no gene assigned.
- 4-methyl-pentanoyl-ACP + H+ + Malonyl-[acyl-carrier protein] => 6-methyl-3-oxo-heptanoyl-ACP + acyl carrier protein + CO2 in the cytosol. 4-methyl-pentanoyl-ACPmalonyl-[acyl-carrier-protein] C-acyltransferase (decarboxylating) (EC 2.3.1.41), encoded by SPAR31_RS06435 and SPAR31_RS06410.
- 6-methyl-3-oxo-heptanoyl-ACP + H+ + NADPH <=> 6-methyl-3-hydroxy-heptanoyl-ACP + NADP+ in the cytosol. 6-methyl-3-oxo-heptanoyl-ACPNADP+ oxidoreductase (EC 1.1.1.100), encoded by SPAR31_RS06430.
- Butyryl-ACP (n-C4:0ACP) + H+ + Malonyl-[acyl-carrier protein] => 3-Oxohexanoyl-[acyl-carrier protein] + acyl carrier protein + CO2 in the cytosol. 3-oxoacyl-[acyl-carrier-protein] synthase (n-C6:0) (EC 2.3.1.41), encoded by SPAR31_RS06410 and SPAR31_RS06435.
- 3-Oxohexanoyl-[acyl-carrier protein] + H+ + NADPH <=> (R)-3-Hydroxyhexanoyl-[acyl-carrier protein] + NADP+ in the cytosol. 3-oxoacyl-[acyl-carrier-protein] reductase (n-C6:0) (EC 1.1.1.100), encoded by SPAR31_RS06430.
- 6-methyl-heptanoyl-ACP + H+ + Malonyl-[acyl-carrier protein] => 8-methyl-3-oxo-nonanoyl-ACP + acyl carrier protein + CO2 in the cytosol. 6-methyl-heptanoyl-ACPmalonyl-[acyl-carrier-protein] C-acyltransferase (decarboxylating) (EC 2.3.1.41), encoded by SPAR31_RS06435 and SPAR31_RS06410.
- 8-methyl-3-oxo-nonanoyl-ACP + H+ + NADPH <=> 8-methyl-3-hydroxy-nonanoyl-ACP + NADP+ in the cytosol. 8-methyl-3-oxo-nonanoyl-ACPNADP+ oxidoreductase (EC 1.1.1.100), encoded by SPAR31_RS06430.
- H+ + Hexanoyl-ACP (n-C6:0ACP) + Malonyl-[acyl-carrier protein] => 3-Oxooctanoyl-[acyl-carrier protein] + acyl carrier protein + CO2 in the cytosol. 3-oxoacyl-[acyl-carrier-protein] synthase (n-C8:0) (EC 2.3.1.41), encoded by SPAR31_RS06410 and SPAR31_RS06435.
- 3-Oxooctanoyl-[acyl-carrier protein] + H+ + NADPH <=> (R)-3-Hydroxyoctanoyl-[acyl-carrier protein] + NADP+ in the cytosol. 3-oxoacyl-[acyl-carrier-protein] reductase (n-C8:0) (EC 1.1.1.100), encoded by SPAR31_RS06430.
- 8-methyl-nonanoyl-ACP + H+ + Malonyl-[acyl-carrier protein] => 10-methyl-3-oxo-undecanoyl-ACP + acyl carrier protein + CO2 in the cytosol. 8-methyl-nonanoyl-ACPmalonyl-[acyl-carrier-protein] C-acyltransferase (decarboxylating) (EC 2.3.1.41), encoded by SPAR31_RS06435 and SPAR31_RS06410.
- 10-methyl-3-oxo-undecanoyl-ACP + H+ + NADPH <=> 10-methyl-3-hydroxy-undecanoyl-ACP + NADP+ in the cytosol. 10-methyl-3-oxo-undecanoyl-ACPNADP+ oxidoreductase (EC 1.1.1.100), encoded by SPAR31_RS06430.
- Acetyl-ACP + H+ + Malonyl-[acyl-carrier protein] => acyl carrier protein + Acetoacetyl-ACP + CO2 in the cytosol. beta-ketoacyl-ACP synthase (EC 2.3.1.41), encoded by SPAR31_RS06410 and SPAR31_RS06435.
- Acetoacetyl-ACP + H+ + NADPH <=> (3R)-3-Hydroxyacyl-[acyl-carrier protein] + NADP+ in the cytosol. 3-oxoacyl-[acyl-carrier-protein] reductase (n-C4:0) (EC 1.1.1.100), encoded by SPAR31_RS06430.
- Acetoacetyl-ACP + 23 H+ + 7 Malonyl-[acyl-carrier protein] + 16 NADPH => 7 acyl carrier protein + 7 CO2 + 8 H2O + 16 NADP+ + Octadecanoyl-ACP (n-C18:0ACP) in the cytosol. Fatty acid biosynthesis (n-C18:0), no gene assigned.

Genes: SPAR31_RS06430, SPAR31_RS06410, SPAR31_RS06435